One subsystem of iML1515 with pDNA synthesis and sink reactions. (Gotsmy/FBA-Hyb), a genome-scale metabolic model of Escherichia coli str. K-12 substr. MG1655: 17 reactions and 19 genes.
The model file names no subsystems; reactions are grouped by the subsystem or pathway that their identifiers have in BiGG, VMH, KEGG or MetaCyc, so a group may be only a fragment of its pathway.

reaction | equation | compartment | EC | gene rule | PMID
Allantoinase | Allantoin + H2O => Allantoate + H+ | cytosol | 3.5.2.5 | allB [b0512] | -
Allantoate amidinohydrolase | Allantoate + H2O + 2 H+ => CO2 + Ammonium + S-ureidoglycine | cytosol | - | allC [b0516] | -
Ureidoglycine aminohydrolase | H2O + S-ureidoglycine => Ammonium + (-)-Ureidoglycolate | cytosol | - | allE [b0515] | -
Ureidoglycolate hydrolase | H2O + 2 H+ + (-)-Ureidoglycolate => CO2 + Glyoxylate + 2 Ammonium | cytosol | 3.5.3.19, 3.5.1.116 | allA [b0505] | -
Cyanate aminohydrolase | Cyanate + 3 H+ + Bicarbonate => 2 CO2 + Ammonium | cytosol | 4.2.1.104 | cynS [b0340] | -
Carbamate kinase | ATP + CO2 + Ammonium <=> ADP + Carbamoyl phosphate + 2 H+ | cytosol | 2.7.2.2 | ybcF [b0521] | -
Nitrate reductase (Ubiquinol-8) | Nitrate [periplasm] + Ubiquinol-8 [cytosol] => H2O [periplasm] + Nitrite [periplasm] + Ubiquinone-8 [cytosol] | several | - | napG [b2205] and napC [b2202] and napH [b2204] and napA [b2206] and napB [b2203] | -
Nitrite Reductase (Menaquinole-8, periplasm) | 2 H+ [periplasm] + 3 Menaquinol 8 [cytosol] + Nitrite [periplasm] => 2 H2O [periplasm] + 3 Menaquinone 8 [cytosol] + Ammonium [periplasm] | several | - | nrfA [b4070] and nrfB [b4071] and nrfC [b4072] and nrfD [b4073] | -
Nitrite Reductase (Ubiquinole-8, periplasm) | 2 H+ [periplasm] + Nitrite [periplasm] + 3 Ubiquinol-8 [cytosol] => 2 H2O [periplasm] + Ammonium [periplasm] + 3 Ubiquinone-8 [cytosol] | several | - | nrfA [b4070] and nrfB [b4071] and nrfC [b4072] and nrfD [b4073] | -
Nitrate reductase (Menaquinol-8) (periplasm) | Menaquinol 8 [cytosol] + Nitrate [periplasm] => H2O [periplasm] + Menaquinone 8 [cytosol] + Nitrite [periplasm] | several | 1.7.99.4 | napA [b2206] and napB [b2203] and napC [b2202] | -
Nitric oxide dioxygenase | Nicotinamide adenine dinucleotide phosphate - reduced + 2 Nitric oxide + 2 O2 => H+ + Nicotinamide adenine dinucleotide phosphate + 2 Nitrate | cytosol | 1.14.12.17 | hmp [b2552] | -
Nitric oxide dioxygenase | Nicotinamide adenine dinucleotide - reduced + 2 Nitric oxide + 2 O2 => H+ + Nicotinamide adenine dinucleotide + 2 Nitrate | cytosol | 1.14.12.17 | hmp [b2552] | -
NADH:flavorubredoxin oxidoreductase | H+ + Nicotinamide adenine dinucleotide - reduced + 2 Nitric oxide => H2O + Nitrous oxide + Nicotinamide adenine dinucleotide | cytosol | 1.7.1.14 | norW [b2711] and norV [b2710] | -
4-(2-Aminoethyl)-1,2-benzenediol:oxygen oxidoreductase(deaminating)(flavin-containing) | Dopamine + H2O + O2 => 3,4-Dihydroxyphenylacetaldehyde + Hydrogen peroxide + Ammonium | periplasm | 1.4.3.4, 1.4.9.2, 1.4.3.21, 1.4.99.4 | tynA [b1386] | -
Tyramine:oxygen oxidoreductase(deaminating)(flavin-containing) (periplasm) | H2O + O2 + Tyramine => 4-Hydroxyphenylacetaldehyde + Hydrogen peroxide + Ammonium | periplasm | 1.4.3.4, 1.4.3.22, 1.4.9.2, 1.4.3.21, 1.4.99.4 | tynA [b1386] | -
Phenethylamine oxidase | H2O + O2 + Phenethylamine => Hydrogen peroxide + Ammonium + Phenylacetaldehyde | periplasm | 1.4.3.4, 1.4.3.22, 1.4.3.21, 1.4.3.6 | tynA [b1386] | -
Oxamate transcarbamoylase | Oxalureate + Phosphate => Carbamoyl phosphate + Oxamate | cytosol | 2.1.3.5 | - | -

Genes: allB, cynS, allA, ybcF, napG, napC, napH, napA, napB, hmp, norW, norV, tynA, nrfA, nrfB, nrfC, nrfD, allC, allE

Subsystem: Nitrogen metabolism